Lactobacillus reuteri strain 609i (Tjmoutinho/Lactobacillus): Pentose and glucuronate interconversions
Organism: Limosilactobacillus reuteri
10 reactions and 16 genes.
The model file names no subsystems; reactions are grouped by the subsystem or pathway that their identifiers have in BiGG, VMH, KEGG or MetaCyc, so a group may be only a fragment of its pathway.

- ATP + D-Ribulose <=> ADP + H+ + D-Ribulose5-phosphate in the cytosol. ATP:D-ribulose 5-phosphotransferase (EC 2.7.1.16, 2.7.1.47), encoded by 1598_._316_._peg_._94 or 1598_._316_._peg_._922.
- Xylose <=> D-Lyxulose in the cytosol. D-xylose aldose-ketose-isomerase (EC 5.3.1.5), encoded by 1598_._316_._peg_._163 or 1598_._316_._peg_._173.
- ATP + D-Lyxulose <=> ADP + H+ + D-Xylulose5-phosphate in the cytosol. ATP:D-xylulose 5-phosphotransferase (EC 2.7.1.17), encoded by 1598_._316_._peg_._162.
- L-ribulose-5-phosphate <=> D-Xylulose5-phosphate in the cytosol. L-ribulose-5-phosphate 4-epimerase (EC 5.1.3.4), encoded by 1598_._316_._peg_._93.
- UTP + Glucose-1-phosphate <=> PPi + UDP-glucose in the cytosol. UTP:alpha-D-glucose-1-phosphate uridylyltransferase (EC 2.7.7.9), encoded by 1598_._316_._peg_._880.
- NADP + L-Lyxitol <=> NADPH + H+ + L-Arabinose in the cytosol. L-Arabitol:NADP+ 1-oxidoreductase (EC 1.1.1.21), encoded by 1598_._316_._peg_._1191 or 1598_._316_._peg_._1538 or 1598_._316_._peg_._715 or 1598_._316_._peg_._82 or 1598_._316_._peg_._90.
- L-Arabinose <=> L-Ribulose in the cytosol. L-Arabinose aldose-ketose-isomerase (EC 5.3.1.4), encoded by 1598_._316_._peg_._92 or 1598_._316_._peg_._2052.
- ATP + L-Ribulose <=> ADP + H+ + L-ribulose-5-phosphate in the cytosol. ATP:L-ribulose 5-phosphotransferase (EC 2.7.1.16), encoded by 1598_._316_._peg_._94.
- L-ribulose-5-phosphate <=> L-Xylulose 5-phosphate in the cytosol. L-ribulose-5-phosphate 3-epimerase (EC 5.-.-.-, 5.1.3.1, 5.1.3.22), encoded by 1598_._316_._peg_._1702.
- L-Xylulose 1-phosphate <=> Glycerone-phosphate + Glycolaldehyde in the cytosol. L-xylulose 1-phosphate glycolaldehyde-lyase (glycerone-phosphate-forming) (EC 4.1.2.19), encoded by 1598_._316_._peg_._755.